# Microbial metabolism in diverse environments - Pseudomonas sessilinigenes (part 3 of 3)
KEGG pathway psep01120
Organism: Pseudomonas sessilinigenes (Prokaryotes > Bacteria > other Gammaproteobacteria > Pseudomonas)
The steps and any description are KEGG's general ones. This genome's genes are matched to them by orthology.

## Further reactions
D-Glucose 1-phosphate <=> UDP-glucose. UTP + D-Glucose 1-phosphate <=> Diphosphate + UDP-glucose (R00289, EC 2.7.7.9). Catalysed by UTP--glucose-1-phosphate uridylyltransferase: C4K39_5371.
UDP-glucose <=> UDP-glucuronate. UDP-glucose + H2O + 2 NAD+ <=> UDP-glucuronate + 2 NADH + 2 H+ (R00286, EC 1.1.1.22). Catalysed by UDPglucose 6-dehydrogenase: C4K39_5056, C4K39_5083.
O-Phospho-L-serine <=> L-Serine. O-Phospho-L-serine + H2O <=> L-Serine + Orthophosphate (R00582, EC 3.1.3.3). Catalysed by phosphoserine phosphatase: C4K39_0546; phosphoserine / homoserine phosphotransferase: C4K39_1948.
(R)-Lactate <=> Pyruvate. (R)-Lactate + NAD+ <=> Pyruvate + NADH + H+ (R00704, EC 1.1.1.28). Catalysed by D-lactate dehydrogenase: C4K39_3422.
Ethanol <=> Acetaldehyde. Ethanol + NADP+ <=> Acetaldehyde + NADPH + H+ (R00746, EC 1.1.1.2). Catalysed by alcohol dehydrogenase (NADP+): C4K39_1893.
Ethanol <=> Acetaldehyde. Ethanol + NAD+ <=> Acetaldehyde + NADH + H+ (R00754, EC 1.1.1.1). Catalysed by S-(hydroxymethyl)glutathione dehydrogenase / alcohol dehydrogenase: C4K39_1205, C4K39_2435; alcohol dehydrogenase, propanol-preferring: C4K39_0333; alcohol dehydrogenase: C4K39_1442.
D-Fructose 1-phosphate <=> Glycerone phosphate. D-Fructose 1-phosphate <=> Glycerone phosphate + D-Glyceraldehyde (R02568, EC 4.1.2.13). Catalysed by fructose-bisphosphate aldolase, class II: C4K39_3884.
beta-D-Glucose <=> beta-D-Glucose 6-phosphate. ATP + beta-D-Glucose <=> ADP + beta-D-Glucose 6-phosphate (R01600, EC 2.7.1.2). Catalysed by glucokinase: C4K39_3256.
alpha-D-Glucose <=> alpha-D-Glucose 6-phosphate. ATP + alpha-D-Glucose <=> ADP + alpha-D-Glucose 6-phosphate (R01786, EC 2.7.1.2). Catalysed by glucokinase: C4K39_3256.
D-Glucose 1-phosphate <=> alpha-D-Glucose 6-phosphate (R00959, EC 5.4.2.2). Catalysed by phosphoglucomutase: C4K39_2936; phosphomannomutase / phosphoglucomutase: C4K39_3608.
Butanal <=> Butanoyl-CoA. Butanal + CoA + NAD+ <=> Butanoyl-CoA + NADH + H+ (R01172, EC 1.2.1.10). Catalysed by acetaldehyde dehydrogenase: C4K39_5452, C4K39_5742.
Butanoyl-CoA <=> Crotonoyl-CoA. Butanoyl-CoA + NAD+ <=> Crotonoyl-CoA + NADH + H+ (R01171, EC 1.3.1.44). Catalysed by enoyl-[acyl-carrier protein] reductase / trans-2-enoyl-CoA reductase (NAD+): C4K39_2755.
Butanoyl-CoA <=> Crotonoyl-CoA. Butanoyl-CoA + FAD <=> FADH2 + Crotonoyl-CoA (R01175, EC 1.3.8.1). Catalysed by butyryl-CoA dehydrogenase: C4K39_5075.
myo-Inositol <=> 2,4,6/3,5-Pentahydroxycyclohexanone. myo-Inositol + NAD+ <=> 2,4,6/3,5-Pentahydroxycyclohexanone + NADH + H+ (R01183, EC 1.1.1.18). Catalysed by myo-inositol 2-dehydrogenase / D-chiro-inositol 1-dehydrogenase: C4K39_2607.
2,4,6/3,5-Pentahydroxycyclohexanone <=> 3D-3,5/4-Trihydroxycyclohexane-1,2-dione. 2,4,6/3,5-Pentahydroxycyclohexanone <=> 3D-3,5/4-Trihydroxycyclohexane-1,2-dione + H2O (R02782, EC 4.2.1.44). Catalysed by inosose dehydratase: C4K39_2603.
3D-3,5/4-Trihydroxycyclohexane-1,2-dione <=> 5-Deoxy-D-glucuronate. 3D-3,5/4-Trihydroxycyclohexane-1,2-dione + H2O <=> 5-Deoxy-D-glucuronate (R08603, EC 3.7.1.22). Catalysed by 3D-(3,5/4)-trihydroxycyclohexane-1,2-dione acylhydrolase (decyclizing): C4K39_2606.
5-Deoxy-D-glucuronate <=> 2-Deoxy-5-keto-D-gluconic acid (R08503, EC 5.3.1.30). Catalysed by 5-deoxy-glucuronate isomerase: C4K39_2604.
2-Deoxy-5-keto-D-gluconic acid <=> 2-Deoxy-5-keto-D-gluconic acid 6-phosphate. 2-Deoxy-5-keto-D-gluconic acid + ATP <=> 2-Deoxy-5-keto-D-gluconic acid 6-phosphate + ADP (R05661, EC 2.7.1.92). Catalysed by 5-dehydro-2-deoxygluconokinase: C4K39_2602.
Cholesterol <=> Cholest-4-en-3-one. Cholesterol + Oxygen <=> Cholest-4-en-3-one + Hydrogen peroxide (R01459, EC 1.1.3.6). Catalysed by cholesterol oxidase: C4K39_3927.
Pyridoxamine <=> Pyridoxal. Pyridoxamine + H2O + Oxygen <=> Pyridoxal + Ammonia + Hydrogen peroxide (R01710, EC 1.4.3.5). Catalysed by pyridoxamine 5'-phosphate oxidase: C4K39_1343, C4K39_2886.
Pyridoxine <=> Pyridoxal. Pyridoxine + Oxygen <=> Pyridoxal + Hydrogen peroxide (R01711, EC 1.4.3.5). Catalysed by pyridoxamine 5'-phosphate oxidase: C4K39_1343, C4K39_2886.
L-Homoserine <=> O-Phospho-L-homoserine. ATP + L-Homoserine <=> ADP + O-Phospho-L-homoserine (R01771, EC 2.7.1.39). Catalysed by phosphoserine / homoserine phosphotransferase: C4K39_1948; homoserine kinase type II: C4K39_0085.
O-Phospho-L-homoserine <=> L-Threonine. O-Phospho-L-homoserine + H2O <=> L-Threonine + Orthophosphate (R01466, EC 4.2.3.1). Catalysed by threonine synthase: C4K39_1107.
L-Threonine <=> Glycine. L-Threonine <=> Glycine + Acetaldehyde (R00751, EC 4.1.2.48). Catalysed by threonine aldolase: C4K39_3367, C4K39_3934.
L-Homoserine <=> L-Aspartate 4-semialdehyde. L-Homoserine + NAD+ <=> L-Aspartate 4-semialdehyde + NADH + H+ (R01773, EC 1.1.1.3). Catalysed by homoserine dehydrogenase: C4K39_1106.
L-Homoserine <=> L-Aspartate 4-semialdehyde. L-Homoserine + NADP+ <=> L-Aspartate 4-semialdehyde + NADPH + H+ (R01775, EC 1.1.1.3). Catalysed by homoserine dehydrogenase: C4K39_1106.
L-Homoserine <=> O-Succinyl-L-homoserine. Succinyl-CoA + L-Homoserine <=> CoA + O-Succinyl-L-homoserine (R01777, EC 2.3.1.46). Catalysed by homoserine O-acetyltransferase/O-succinyltransferase: C4K39_3822.
Links 3-Hydroxy-5,9,17-trioxo-4,5:9,10-disecoandrosta-1(10),2-dien-4-oate and 3-[(3aS,4S,7aS)-7a-Methyl-1,5-dioxo-octahydro-1H-inden-4-yl]propanoate. 3-Hydroxy-5,9,17-trioxo-4,5:9,10-disecoandrosta-1(10),2-dien-4-oate + H2O <=> 3-[(3aS,4S,7aS)-7a-Methyl-1,5-dioxo-octahydro-1H-inden-4-yl]propanoate + (2Z,4Z)-2-Hydroxyhexa-2,4-dienoate (R09883, EC 3.7.1.17). Catalysed by 4,5:9,10-diseco-3-hydroxy-5,9,17-trioxoandrosta-1(10),2-diene-4-oate hydrolase: C4K39_5448.
4-Hydroxyphenylacetate <=> 3,4-Dihydroxyphenylacetate. 4-Hydroxyphenylacetate + Oxygen + NADH + H+ <=> 3,4-Dihydroxyphenylacetate + NAD+ + H2O (R02698, EC 1.14.14.9). Catalysed by 4-hydroxyphenylacetate 3-monooxygenase: C4K39_5324; flavin reductase (NADH): C4K39_5325.
N-Succinyl-LL-2,6-diaminoheptanedioate <=> LL-2,6-Diaminoheptanedioate. N-Succinyl-LL-2,6-diaminoheptanedioate + H2O <=> Succinate + LL-2,6-Diaminoheptanedioate (R02734, EC 3.5.1.18). Catalysed by succinyl-diaminopimelate desuccinylase: C4K39_1169.
LL-2,6-Diaminoheptanedioate <=> meso-2,6-Diaminoheptanedioate (R02735, EC 5.1.1.7). Catalysed by diaminopimelate epimerase: C4K39_2465, C4K39_3649, C4K39_5967.
meso-2,6-Diaminoheptanedioate <=> L-Lysine. meso-2,6-Diaminoheptanedioate <=> L-Lysine + CO2 (R00451, EC 4.1.1.20). Catalysed by diaminopimelate decarboxylase: C4K39_2223, C4K39_3650.
L-Fuculose 1-phosphate <=> (S)-Lactaldehyde + Glycerone phosphate. L-Fuculose 1-phosphate <=> Glycerone phosphate + (S)-Lactaldehyde (R02262, EC 4.1.2.17). Catalysed by L-fuculose-phosphate aldolase: C4K39_1439.
D-Fructose <=> D-Fructose 1-phosphate. Protein N(pi)-phospho-L-histidine + D-Fructose <=> Protein histidine + D-Fructose 1-phosphate (R03232, EC 2.7.1.202). Catalysed by fructose PTS system EIIBC or EIIC component: C4K39_0858.
2-Carboxy-2,5-dihydro-5-oxofuran-2-acetate <=> 3-Carboxy-cis,cis-muconate (R03307, EC 5.5.1.2). Catalysed by 3-carboxy-cis,cis-muconate cycloisomerase: C4K39_1381.
2-Carboxy-2,5-dihydro-5-oxofuran-2-acetate <=> 2-Oxo-2,3-dihydrofuran-5-acetate. 2-Carboxy-2,5-dihydro-5-oxofuran-2-acetate <=> 2-Oxo-2,3-dihydrofuran-5-acetate + CO2 (R03470, EC 4.1.1.44). Catalysed by 4-carboxymuconolactone decarboxylase: C4K39_0902, C4K39_1383.
Geranoyl-CoA <=> 3-(4-Methylpent-3-en-1-yl)pent-2-enedioyl-CoA. ATP + Geranoyl-CoA + HCO3- <=> ADP + Orthophosphate + 3-(4-Methylpent-3-en-1-yl)pent-2-enedioyl-CoA (R03494, EC 6.4.1.5). Catalysed by geranyl-CoA carboxylase alpha subunit: C4K39_6117; geranyl-CoA carboxylase beta subunit: C4K39_6114.
3-(4-Methylpent-3-en-1-yl)pent-2-enedioyl-CoA <=> 3-Hydroxy-3-(4-methylpent-3-en-1-yl)glutaryl-CoA. 3-Hydroxy-3-(4-methylpent-3-en-1-yl)glutaryl-CoA <=> 3-(4-Methylpent-3-en-1-yl)pent-2-enedioyl-CoA + H2O (R03493, EC 4.2.1.57). Catalysed by isohexenylglutaconyl-CoA hydratase: C4K39_6116.
3-Hydroxy-3-(4-methylpent-3-en-1-yl)glutaryl-CoA <=> 7-Methyl-3-oxo-6-octenoyl-CoA. 3-Hydroxy-3-(4-methylpent-3-en-1-yl)glutaryl-CoA <=> 7-Methyl-3-oxo-6-octenoyl-CoA + Acetate (R08090, EC 4.1.3.4). Catalysed by hydroxymethylglutaryl-CoA lyase: C4K39_5884.
7-Methyl-3-oxo-6-octenoyl-CoA <=> 5-Methylhex-4-enoyl-CoA + Acetyl-CoA. 7-Methyl-3-oxo-6-octenoyl-CoA + CoA <=> 5-Methylhex-4-enoyl-CoA + Acetyl-CoA (R08091, EC 2.3.1.16). Catalysed by acetyl-CoA acyltransferase: C4K39_2914, C4K39_4991, C4K39_2043, C4K39_6264.
(2E)-5-Methylhexa-2,4-dienoyl-CoA <=> 3-Hydroxy-5-methylhex-4-enoyl-CoA. (2E)-5-Methylhexa-2,4-dienoyl-CoA + H2O <=> 3-Hydroxy-5-methylhex-4-enoyl-CoA (R08093, EC 4.2.1.17). Catalysed by enoyl-CoA hydratase: C4K39_5074; 3-hydroxyacyl-CoA dehydrogenase / enoyl-CoA hydratase / 3-hydroxybutyryl-CoA epimerase: C4K39_1911; 3-hydroxyacyl-CoA dehydrogenase / enoyl-CoA hydratase / 3-hydroxybutyryl-CoA epimerase / enoyl-CoA isomerase: C4K39_2042, C4K39_4993.
3-Hydroxy-5-methylhex-4-enoyl-CoA <=> 5-Methyl-3-oxo-4-hexenoyl-CoA. 3-Hydroxy-5-methylhex-4-enoyl-CoA + NAD+ <=> 5-Methyl-3-oxo-4-hexenoyl-CoA + NADH + H+ (R08094, EC 1.1.1.35). Catalysed by 3-hydroxyacyl-CoA dehydrogenase / enoyl-CoA hydratase / 3-hydroxybutyryl-CoA epimerase: C4K39_1911; 3-hydroxyacyl-CoA dehydrogenase / enoyl-CoA hydratase / 3-hydroxybutyryl-CoA epimerase / enoyl-CoA isomerase: C4K39_2042, C4K39_4993.
5-Methyl-3-oxo-4-hexenoyl-CoA <=> 3-Methylcrotonyl-CoA. 5-Methyl-3-oxo-4-hexenoyl-CoA + CoA <=> 3-Methylcrotonyl-CoA + Acetyl-CoA (R08095, EC 2.3.1.16). Catalysed by acetyl-CoA acyltransferase: C4K39_2914, C4K39_4991, C4K39_2043, C4K39_6264.
2-Chloromaleylacetate <=> 2-Maleylacetate. 2-Chloromaleylacetate + NADH <=> 2-Maleylacetate + NAD+ + Cl- (R05355, EC 1.3.1.32). Catalysed by maleylacetate reductase: C4K39_2724.
2-Aminoethylphosphonate <=> Phosphonoacetaldehyde. 2-Aminoethylphosphonate + Pyruvate <=> Phosphonoacetaldehyde + L-Alanine (R04152, EC 2.6.1.37). Catalysed by 2-aminoethylphosphonate-pyruvate transaminase: C4K39_5912.
O-Phospho-L-serine <=> 3-Phosphonooxypyruvate. O-Phospho-L-serine + 2-Oxoglutarate <=> 3-Phosphonooxypyruvate + L-Glutamate (R04173, EC 2.6.1.52). Catalysed by phosphoserine aminotransferase: C4K39_6246.
2,3,4,5-Tetrahydrodipicolinate <=> (2S,4S)-4-Hydroxy-2,3,4,5-tetrahydrodipicolinate. 2,3,4,5-Tetrahydrodipicolinate + NAD+ + H2O <=> (2S,4S)-4-Hydroxy-2,3,4,5-tetrahydrodipicolinate + NADH + H+ (R04198, EC 1.17.1.8). Catalysed by 4-hydroxy-tetrahydrodipicolinate reductase: C4K39_0822.
2,3,4,5-Tetrahydrodipicolinate <=> (2S,4S)-4-Hydroxy-2,3,4,5-tetrahydrodipicolinate. 2,3,4,5-Tetrahydrodipicolinate + NADP+ + H2O <=> (2S,4S)-4-Hydroxy-2,3,4,5-tetrahydrodipicolinate + NADPH + H+ (R04199, EC 1.17.1.8). Catalysed by 4-hydroxy-tetrahydrodipicolinate reductase: C4K39_0822.
3-Chloro-cis,cis-muconate <=> Protoanemonin. 3-Chloro-cis,cis-muconate <=> Protoanemonin + Hydrochloric acid + CO2 (R05390, EC 5.5.1.1). Catalysed by muconate cycloisomerase: C4K39_5816.
2-Bromomaleylacetate <=> 2-Maleylacetate. 2-Bromomaleylacetate + NADH + H+ <=> 2-Maleylacetate + NAD+ + Bromide (R07781, EC 1.3.1.32). Catalysed by maleylacetate reductase: C4K39_2724.
2,3,4,5-Tetrahydrodipicolinate <=> N-Succinyl-2-L-amino-6-oxoheptanedioate. Succinyl-CoA + 2,3,4,5-Tetrahydrodipicolinate + H2O <=> CoA + N-Succinyl-2-L-amino-6-oxoheptanedioate (R04365, EC 2.3.1.117). Catalysed by 2,3,4,5-tetrahydropyridine-2,6-dicarboxylate N-succinyltransferase: C4K39_1174.
N-Succinyl-LL-2,6-diaminoheptanedioate <=> N-Succinyl-2-L-amino-6-oxoheptanedioate. N-Succinyl-LL-2,6-diaminoheptanedioate + 2-Oxoglutarate <=> N-Succinyl-2-L-amino-6-oxoheptanedioate + L-Glutamate (R04475, EC 2.6.1.17). Catalysed by acetylornithine/N-succinyldiaminopimelate aminotransferase: C4K39_2374, C4K39_3994; N-succinyldiaminopimelate aminotransferase: C4K39_1177.
Ethanol <=> Acetaldehyde. Ethanol + 2 Ferricytochrome c <=> 2 Ferrocytochrome c + Acetaldehyde + 2 H+ (R05198, EC 1.1.2.8). Catalysed by alcohol dehydrogenase (cytochrome c): C4K39_2534.
2-Chloroethanol <=> Chloroacetaldehyde. 2-Chloroethanol + 2 Ferricytochrome c <=> Chloroacetaldehyde + 2 Ferrocytochrome c + 2 H+ (R05285, EC 1.1.2.8). Catalysed by alcohol dehydrogenase (cytochrome c): C4K39_2534.
Chloroacetaldehyde <=> Chloroacetic acid. Chloroacetaldehyde + NAD+ + H2O <=> Chloroacetic acid + NADH + H+ (R05286, EC 1.2.1.3). Catalysed by aldehyde dehydrogenase (NAD+): C4K39_3057, C4K39_5002, C4K39_5611.
Chloroacetic acid <=> Glycolate. Chloroacetic acid + H2O <=> Glycolate + Hydrochloric acid (R05287, EC 3.8.1.2). Catalysed by 2-haloacid dehalogenase: C4K39_2479, C4K39_5709.
4-Methylmuconolactone <=> 3-Methyl-cis,cis-hexadienedioate (R05300, EC 5.5.1.1). Catalysed by muconate cycloisomerase: C4K39_5816.
trans-3-Chloro-2-propene-1-ol <=> trans-3-Chloroallyl aldehyde. trans-3-Chloro-2-propene-1-ol + NAD+ <=> trans-3-Chloroallyl aldehyde + NADH + H+ (R05233, EC 1.1.1.1). Catalysed by S-(hydroxymethyl)glutathione dehydrogenase / alcohol dehydrogenase: C4K39_1205, C4K39_2435; alcohol dehydrogenase, propanol-preferring: C4K39_0333; alcohol dehydrogenase: C4K39_1442.
trans-3-Chloroallyl aldehyde <=> trans-3-Chloroacrylic acid. trans-3-Chloroallyl aldehyde + H2O <=> trans-3-Chloroacrylic acid + 2 H+ (R05237, EC 1.2.1.3). Catalysed by aldehyde dehydrogenase (NAD+): C4K39_3057, C4K39_5002, C4K39_5611.
cis-3-Chloro-2-propene-1-ol <=> cis-3-Chloroallyl aldehyde. cis-3-Chloro-2-propene-1-ol + NAD+ <=> cis-3-Chloroallyl aldehyde + NADH + H+ (R05234, EC 1.1.1.1). Catalysed by S-(hydroxymethyl)glutathione dehydrogenase / alcohol dehydrogenase: C4K39_1205, C4K39_2435; alcohol dehydrogenase, propanol-preferring: C4K39_0333; alcohol dehydrogenase: C4K39_1442.
cis-3-Chloroallyl aldehyde <=> cis-3-Chloroacrylic acid. cis-3-Chloroallyl aldehyde + H2O <=> cis-3-Chloroacrylic acid + 2 H+ (R05238, EC 1.2.1.3). Catalysed by aldehyde dehydrogenase (NAD+): C4K39_3057, C4K39_5002, C4K39_5611.
Phenylacetaldehyde <=> Phenylacetic acid. Phenylacetaldehyde + NAD+ + H2O <=> Phenylacetic acid + NADH + H+ (R02536, EC 1.2.1.39). Catalysed by phenylacetaldehyde dehydrogenase: C4K39_2950.
Benzoylacetyl-CoA <=> Benzoyl-CoA. Benzoylacetyl-CoA + CoA <=> Benzoyl-CoA + Acetyl-CoA (R05506, EC 2.3.1.16). Catalysed by acetyl-CoA acyltransferase: C4K39_2914, C4K39_4991, C4K39_2043, C4K39_6264.
3-(3-Hydroxyphenyl)propanoic acid <=> 3-(2,3-Dihydroxyphenyl)propanoate. 3-(3-Hydroxyphenyl)propanoic acid + Oxygen + NADH + H+ <=> 3-(2,3-Dihydroxyphenyl)propanoate + H2O + NAD+ (R06786, EC 1.14.13.127). Catalysed by 3-(3-hydroxy-phenyl)propionate hydroxylase: C4K39_2725, C4K39_5450.
Phenylpropanoate <=> cis-3-(Carboxy-ethyl)-3,5-cyclo-hexadiene-1,2-diol. Phenylpropanoate + Oxygen + NADH + H+ <=> cis-3-(Carboxy-ethyl)-3,5-cyclo-hexadiene-1,2-diol + NAD+ (R06782, EC 1.14.12.19). Catalysed by 3-phenylpropionate/trans-cinnamate dioxygenase ferredoxin reductase component: C4K39_4999.
4-Chlorocatechol <=> 3-Chloro-cis,cis-muconate. 4-Chlorocatechol + Oxygen <=> 3-Chloro-cis,cis-muconate (R04258, EC 1.13.11.1). Catalysed by catechol 1,2-dioxygenase: C4K39_5814.
N-Cyclohexylformamide <=> Cyclohexyl isocyanide. N-Cyclohexylformamide <=> Cyclohexyl isocyanide + H2O (R05771, EC 4.2.1.103). Catalysed by cyclohexyl-isocyanide hydratase: C4K39_6042.
2,5-Dichloro-4-oxohex-2-enedioate <=> 2-Chloro-3-oxoadipate. 2,5-Dichloro-4-oxohex-2-enedioate + 2 NADH + 2 H+ <=> 2-Chloro-3-oxoadipate + Hydrochloric acid + 2 NAD+ (R06848, EC 1.3.1.32). Catalysed by maleylacetate reductase: C4K39_2724.
4-Hydroxyphenacyl alcohol <=> 4-Hydroxybenzoate. 4-Hydroxyphenacyl alcohol + Oxygen <=> 4-Hydroxybenzoate + Formate (R01305, EC 1.13.11.41). Catalysed by 2,4'-dihydroxyacetophenone dioxygenase: C4K39_5331.
1-Hydroxymethylnaphthalene <=> 1-Naphthaldehyde. 1-Hydroxymethylnaphthalene + NAD+ <=> 1-Naphthaldehyde + NADH + H+ (R06917, EC 1.1.1.1). Catalysed by S-(hydroxymethyl)glutathione dehydrogenase / alcohol dehydrogenase: C4K39_1205, C4K39_2435; alcohol dehydrogenase, propanol-preferring: C4K39_0333; alcohol dehydrogenase: C4K39_1442.
(2-Naphthyl)methanol <=> 2-Naphthaldehyde. (2-Naphthyl)methanol + NAD+ <=> 2-Naphthaldehyde + NADH + H+ (R06927, EC 1.1.1.1). Catalysed by S-(hydroxymethyl)glutathione dehydrogenase / alcohol dehydrogenase: C4K39_1205, C4K39_2435; alcohol dehydrogenase, propanol-preferring: C4K39_0333; alcohol dehydrogenase: C4K39_1442.
2-Phenylacetamide <=> Phenylacetic acid. 2-Phenylacetamide + H2O <=> Phenylacetic acid + Ammonia (R02540, EC 3.5.1.4). Catalysed by amidase: C4K39_1400, C4K39_3952, C4K39_4242, C4K39_5256, C4K39_5646.
Phenylacetonitrile <=> Phenylacetic acid. Phenylacetonitrile + 2 H2O <=> Phenylacetic acid + Ammonia (R07855, EC 3.5.5.1). Catalysed by nitrilase: C4K39_4245, C4K39_5172.
Benzonitrile <=> Benzoate. Benzonitrile + 2 H2O <=> Benzoate + Ammonia (R05591, EC 3.5.5.1). Catalysed by nitrilase: C4K39_4245, C4K39_5172.
Benzamide <=> Benzoate. Benzamide + H2O <=> Benzoate + Ammonia (R05590, EC 3.5.1.4). Catalysed by amidase: C4K39_1400, C4K39_3952, C4K39_4242, C4K39_5256, C4K39_5646.
Links (R)-(+)-Citronellal and Citronellate. (R)-(+)-Citronellal + NAD+ + H2O <=> Citronellate + NADH + H+ (R08087, EC 1.2.1.-). Catalysed by citronellol/citronellal dehydrogenase: C4K39_6113.
Citronellate <=> Citronellyl-CoA. Citronellate + CoA + ATP <=> Citronellyl-CoA + AMP + Diphosphate (R08088, EC 6.2.1.-). Catalysed by citronellyl-CoA synthetase: C4K39_6278.
Citronellyl-CoA <=> Geranoyl-CoA. Citronellyl-CoA + Acceptor <=> Geranoyl-CoA + Reduced acceptor (R08089, EC 1.3.99.-). Catalysed by citronellyl-CoA dehydrogenase: C4K39_6115.
Links (S)-(-)-Citronellal and Citronellate. (S)-(-)-Citronellal + NAD+ + H2O <=> Citronellate + NADH + H+ (R08096, EC 1.2.1.-). Catalysed by citronellol/citronellal dehydrogenase: C4K39_6113.
2-Fluorobenzoate <=> 2-Fluorocyclohexadiene-cis,cis-1,2-diol-1-carboxylate. 2-Fluorobenzoate + NADH + H+ + Oxygen <=> 2-Fluorocyclohexadiene-cis,cis-1,2-diol-1-carboxylate + NAD+ (R08100, EC 1.14.12.10). Catalysed by benzoate/toluate 1,2-dioxygenase subunit alpha: C4K39_5812; benzoate/toluate 1,2-dioxygenase subunit beta: C4K39_5811; benzoate/toluate 1,2-dioxygenase reductase component: C4K39_5810.
2-Fluorobenzoate <=> 6-Fluorocyclohexadiene-cis,cis-1,2-diol-1-carboxylate. 2-Fluorobenzoate + NADH + H+ + Oxygen <=> 6-Fluorocyclohexadiene-cis,cis-1,2-diol-1-carboxylate + NAD+ (R08101, EC 1.14.12.10). Catalysed by benzoate/toluate 1,2-dioxygenase subunit alpha: C4K39_5812; benzoate/toluate 1,2-dioxygenase subunit beta: C4K39_5811; benzoate/toluate 1,2-dioxygenase reductase component: C4K39_5810.
3-Fluorocatechol <=> 2-Fluoro-cis,cis-muconate. 3-Fluorocatechol + Oxygen <=> 2-Fluoro-cis,cis-muconate (R08114, EC 1.13.11.1). Catalysed by catechol 1,2-dioxygenase: C4K39_5814.
4-Fluorocatechol <=> 3-Fluoro-cis,cis-muconate. 4-Fluorocatechol + Oxygen <=> 3-Fluoro-cis,cis-muconate (R08115, EC 1.13.11.1). Catalysed by catechol 1,2-dioxygenase: C4K39_5814.
3-Fluoro-cis,cis-muconate <=> 4-Fluoromuconolactone (R08116, EC 5.5.1.1). Catalysed by muconate cycloisomerase: C4K39_5816.
3-Fluorobenzoate <=> 3-Fluorocyclohexadiene-cis,cis-1,2-diol-1-carboxylate. 3-Fluorobenzoate + NADH + Oxygen + H+ <=> 3-Fluorocyclohexadiene-cis,cis-1,2-diol-1-carboxylate + NAD+ (R08108, EC 1.14.12.10). Catalysed by benzoate/toluate 1,2-dioxygenase subunit alpha: C4K39_5812; benzoate/toluate 1,2-dioxygenase subunit beta: C4K39_5811; benzoate/toluate 1,2-dioxygenase reductase component: C4K39_5810.
3-Fluorocyclohexadiene-cis,cis-1,2-diol-1-carboxylate <=> 3-Fluorocatechol. 3-Fluorocyclohexadiene-cis,cis-1,2-diol-1-carboxylate + NAD+ <=> 3-Fluorocatechol + NADH + CO2 + H+ (R08111, EC 1.3.1.25). Catalysed by dihydroxycyclohexadiene carboxylate dehydrogenase: C4K39_5809.
3-Fluorobenzoate <=> 5-Fluorocyclohexadiene-cis,cis-1,2-diol-1-carboxylate. 3-Fluorobenzoate + NADH + H+ + Oxygen <=> 5-Fluorocyclohexadiene-cis,cis-1,2-diol-1-carboxylate + NAD+ (R08109, EC 1.14.12.10). Catalysed by benzoate/toluate 1,2-dioxygenase subunit alpha: C4K39_5812; benzoate/toluate 1,2-dioxygenase subunit beta: C4K39_5811; benzoate/toluate 1,2-dioxygenase reductase component: C4K39_5810.
5-Fluorocyclohexadiene-cis,cis-1,2-diol-1-carboxylate <=> 4-Fluorocatechol. 5-Fluorocyclohexadiene-cis,cis-1,2-diol-1-carboxylate + NAD+ <=> 4-Fluorocatechol + NADH + CO2 + H+ (R08112, EC 1.3.1.25). Catalysed by dihydroxycyclohexadiene carboxylate dehydrogenase: C4K39_5809.
4-Fluorobenzoate <=> 4-Fluorocyclohexadiene-cis,cis-1,2-diol-1-carboxylate. 4-Fluorobenzoate + NADH + H+ + Oxygen <=> 4-Fluorocyclohexadiene-cis,cis-1,2-diol-1-carboxylate + NAD+ (R08110, EC 1.14.12.10). Catalysed by benzoate/toluate 1,2-dioxygenase subunit alpha: C4K39_5812; benzoate/toluate 1,2-dioxygenase subunit beta: C4K39_5811; benzoate/toluate 1,2-dioxygenase reductase component: C4K39_5810.
4-Fluorocyclohexadiene-cis,cis-1,2-diol-1-carboxylate <=> 4-Fluorocatechol. 4-Fluorocyclohexadiene-cis,cis-1,2-diol-1-carboxylate + NAD+ <=> 4-Fluorocatechol + NADH + CO2 + H+ (R08113, EC 1.3.1.25). Catalysed by dihydroxycyclohexadiene carboxylate dehydrogenase: C4K39_5809.
L-Fucose <=> L-Fucono-1,5-lactone. L-Fucose + NAD+ <=> L-Fucono-1,5-lactone + NADH + H+ (R08926, EC 1.1.1.122). Catalysed by D-threo-aldose 1-dehydrogenase: C4K39_0330.
Tetrachlorocatechol <=> Tetrachloro-cis,cis-muconate. Tetrachlorocatechol + Oxygen <=> Tetrachloro-cis,cis-muconate (R09134, EC 1.13.11.1). Catalysed by catechol 1,2-dioxygenase: C4K39_5814.
2,3,5-Trichloromaleylacetate <=> 2,4-Dichloro-3-oxoadipate. 2,3,5-Trichloromaleylacetate + 2 NADH + 2 H+ <=> 2,4-Dichloro-3-oxoadipate + 2 NAD+ + Hydrochloric acid (R09137, EC 1.3.1.32). Catalysed by maleylacetate reductase: C4K39_2724.
2,3,5-Trichloromaleylacetate <=> 2,4-Dichloro-3-oxoadipate. 2,3,5-Trichloromaleylacetate + 2 NADPH + 2 H+ <=> 2,4-Dichloro-3-oxoadipate + 2 NADP+ + Hydrochloric acid (R09138, EC 1.3.1.32). Catalysed by maleylacetate reductase: C4K39_2724.
2-Chloro-5-methylmaleylacetate <=> 5-Methylmaleylacetate. 2-Chloro-5-methylmaleylacetate + NADH + H+ <=> 5-Methylmaleylacetate + NAD+ + Hydrochloric acid (R09223, EC 1.3.1.32). Catalysed by maleylacetate reductase: C4K39_2724.
5-Methylmaleylacetate <=> 2-Methyl-3-oxoadipate. 5-Methylmaleylacetate + NADH + H+ <=> 2-Methyl-3-oxoadipate + NAD+ (R09224, EC 1.3.1.32). Catalysed by maleylacetate reductase: C4K39_2724.
Ethanol <=> Acetaldehyde. Ethanol + Ubiquinone <=> Acetaldehyde + Ubiquinol (R09479, EC 1.1.5.5). Catalysed by alcohol dehydrogenase (quinone), cytochrome c subunit: C4K39_0061.
(R)-Lactate <=> Methylglyoxal. (R)-Lactate <=> Methylglyoxal + H2O (R09796, EC 4.2.1.130). Catalysed by D-lactate dehydratase / protein deglycase: C4K39_5532.
1D-chiro-Inositol <=> 1-Keto-D-chiro-inositol. 1D-chiro-Inositol + NAD+ <=> 1-Keto-D-chiro-inositol + NADH + H+ (R09951, EC 1.1.1.369). Catalysed by myo-inositol 2-dehydrogenase / D-chiro-inositol 1-dehydrogenase: C4K39_2607.
1-Keto-D-chiro-inositol <=> 2,4,6/3,5-Pentahydroxycyclohexanone (R09952, EC 5.3.99.11). Catalysed by 2-keto-myo-inositol isomerase: C4K39_2605.
Links beta-Citronellol and (R)-(+)-Citronellal. beta-Citronellol + NAD+ <=> (R)-(+)-Citronellal + NADH + H+ (R10125, EC 1.1.1.-). Catalysed by citronellol/citronellal dehydrogenase: C4K39_6113.
Links (-)-Citronellol and (S)-(-)-Citronellal. (-)-Citronellol + NAD+ <=> (S)-(-)-Citronellal + NADH + H+ (R10126, EC 1.1.1.-). Catalysed by citronellol/citronellal dehydrogenase: C4K39_6113.
Methanesulfonic acid <=> Sulfite. Methanesulfonic acid + Reduced FMN + Oxygen <=> FMN + Sulfite + H2O + Formaldehyde (R10206, EC 1.14.14.34, 1.14.14.5). Catalysed by FMN reductase: C4K39_3724, C4K39_6082; alkanesulfonate monooxygenase: C4K39_3726, C4K39_6083.
2-Aminoethylphosphonate <=> Phosphonoacetaldehyde. 2-Aminoethylphosphonate + Oxygen + H2O <=> Phosphonoacetaldehyde + Ammonia + Hydrogen peroxide (R13389, EC 1.5.3.27). Catalysed by 2-(methylaminoethyl)phosphonate oxidase: C4K39_3778.
3,24-Dioxocholest-4-en-26-oyl-CoA <=> 3-Oxochol-4-en-24-oyl-CoA. 3,24-Dioxocholest-4-en-26-oyl-CoA + CoA <=> 3-Oxochol-4-en-24-oyl-CoA + Propanoyl-CoA (R13467, EC 2.3.1.16). Catalysed by acetyl-CoA acyltransferase: C4K39_2914, C4K39_4991, C4K39_2043, C4K39_6264.
3,22-Dioxochol-4-en-24-oyl-CoA <=> 3-Oxopregnene-20-carboxyl-CoA. 3,22-Dioxochol-4-en-24-oyl-CoA + CoA <=> 3-Oxopregnene-20-carboxyl-CoA + Acetyl-CoA (R13471, EC 2.3.1.16). Catalysed by acetyl-CoA acyltransferase: C4K39_2914, C4K39_4991, C4K39_2043, C4K39_6264.
3-[(3aS,4S,5R,7aS)-5-Hydroxy-7a-methyl-1-oxooctahydro-1H-inden-4-yl]-3-oxopropanoyl-CoA <=> (3aS,4S,5R,7aS)-5-Hydroxy-7a-methyl-1-oxooctahydro-1H-indene-4-carboxyl-CoA + Acetyl-CoA. 3-[(3aS,4S,5R,7aS)-5-Hydroxy-7a-methyl-1-oxooctahydro-1H-inden-4-yl]-3-oxopropanoyl-CoA + CoA <=> (3aS,4S,5R,7aS)-5-Hydroxy-7a-methyl-1-oxooctahydro-1H-indene-4-carboxyl-CoA + Acetyl-CoA (R13479, EC 2.3.1.16). Catalysed by acetyl-CoA acyltransferase: C4K39_2914, C4K39_4991, C4K39_2043, C4K39_6264.
9-Carboxy-6-methyl-3,7-dioxononanoyl-CoA <=> 7-Carboxy-4-methyl-5-oxoheptanoyl-CoA. 9-Carboxy-6-methyl-3,7-dioxononanoyl-CoA + CoA <=> 7-Carboxy-4-methyl-5-oxoheptanoyl-CoA + Acetyl-CoA (R13483, EC 2.3.1.16). Catalysed by acetyl-CoA acyltransferase: C4K39_2914, C4K39_4991, C4K39_2043, C4K39_6264.
Guanidine <=> Carboxyguanidine. ATP + Guanidine + HCO3- <=> ADP + Orthophosphate + Carboxyguanidine (R13626, EC 6.3.4.26). Catalysed by urea/guanidine carboxylase: C4K39_3322.

## Other genes on the map
C4K39_3408: Alpha-methylacyl-CoA racemase [K01796; EC 5.1.99.4]
C4K39_4667: Ferredoxin, 2Fe-2S [K04755]
C4K39_2831: Coenzyme F420-dependent N5,N10-methylene tetrahydromethanopterin reductase [K17228; EC 1.14.14.35]

## Modules complete in this genome
Pentose phosphate pathway (Pentose phosphate cycle) (M00004)
Pentose phosphate pathway, oxidative phase, glucose-6P => ribulose-5P (M00006)
Pentose phosphate pathway, non-oxidative phase, fructose-6P => ribose-5P (M00007)
Entner-Doudoroff pathway, glucose-6P => glyceraldehyde-3P + pyruvate (M00008)
Assimilatory sulfate reduction, sulfate => H2S (M00176)
Homoprotocatechuate degradation, homoprotocatechuate => 2-oxohept-3-enedioate (M00533)
Assimilatory nitrate reduction, nitrate => ammonia (M00531)
Benzoate degradation, benzoate => catechol / methylbenzoate => methylcatechol (M00551)
Anthranilate degradation, anthranilate => catechol (M00637)
Catechol ortho-cleavage, catechol => 3-oxoadipate (M00568)
Lysine degradation, bacteria, L-lysine => glutarate => succinate/acetyl-CoA (M00957)
Methylcitrate cycle (M00982)

## Related pathways
Glycolysis / Gluconeogenesis; Citrate cycle (TCA cycle); Pentose phosphate pathway; Pentose and glucuronate interconversions; Fructose and mannose metabolism; Ascorbate and aldarate metabolism; Purine metabolism; Glycine, serine and threonine metabolism; Lysine biosynthesis; Lysine degradation; Tyrosine metabolism; Phenylalanine metabolism; Chlorocyclohexane and chlorobenzene degradation; Benzoate degradation; Fluorobenzoate degradation; Phosphonate and phosphinate metabolism; Inositol phosphate metabolism; Pyruvate metabolism; Dioxin degradation; Xylene degradation; Toluene degradation; Chloroalkane and chloroalkene degradation; Naphthalene degradation; Aminobenzoate degradation; Glyoxylate and dicarboxylate metabolism; Styrene degradation; Methane metabolism; Carbon fixation by Calvin cycle; Other carbon fixation pathways; Vitamin B6 metabolism; Nicotinate and nicotinamide metabolism; Pinene, camphor and geraniol degradation; Nitrogen metabolism; Sulfur metabolism; Caprolactam degradation; Steroid degradation
